One subsystem of iLca12A_640 (Fxe/biomodels), a genome-scale metabolic model of an organism or community that the file does not name: 3 reactions and 1 gene.

reaction | equation | compartment | EC | gene rule | PMID
myo-Inositol 1-phosphate phosphahydrolase | H2O + Inositol 1-phosphate => Phosphate + H+ + L-Inositol | cytoplasm | 3.1.3.25 | peg1599 | -
myo-Inositol 4-phosphate phosphahydrolase | H2O + Inositol 4-phosphate => Phosphate + H+ + L-Inositol | cytoplasm | 3.1.3.25 | peg1599 | -
1D-myo-Inositol 3-phosphate phosphahydrolase | H2O + Inositol 3-phosphate => Phosphate + H+ + L-Inositol | cytoplasm | 3.1.3.25 | peg1599 | -

Subsystem: Di-Inositol-Phosphate biosynthesis